One subsystem of Path2Models BMID000000142319, a genome-scale metabolic model of alpha proteobacterium HIMB59: 5 reactions and 13 genes.
The model assigns no subsystems; reactions are grouped by the KEGG pathway of their KEGG reaction, so a group may be only a fragment of its pathway. Arrows are two-way because the pipeline did not curate directions.

reaction | equation | compartment | EC | gene rule | PMID
UDP-N-acetylmuramoyl-L-alanine:D-glutamate ligase(ADP-forming) | H(+) + ADP + phosphate + UDP-N-acetylmuramoyl-L-alanyl-D-glutamate(4-) ⇌ UDP-N-acetylmuramoyl-L-alaninate(3-) + ATP + D-glutamate | intracellular | 6.3.2.9 | HIMB59_00009710 | -
UDP-N-acetylmuramate:L-alanine ligase (ADP-forming) | H(+) + UDP-N-acetylmuramoyl-L-alaninate(3-) + ADP + phosphate ⇌ ATP + L-alanine zwitterion + UDP-N-acetyl-alpha-D-muramate | intracellular | 6.3.2.8 | HIMB59_00000250 | -
L-Glutamine amidohydrolase | H2O + L-glutamine zwitterion ⇌ NH4(+) + L-glutamate | intracellular | 1.4.1.13, 1.4.7.1, 3.5.1.2, 3.5.1.38, 4.3.3.6, 6.3.5.4, 6.3.5.5 | HIMB59_00000070 or HIMB59_00008340 or HIMB59_00010750 or HIMB59_00012940 or HIMB59_00013120 or HIMB59_00013170 or HIMB59_00013230 | -
L-glutamate:NAD+ oxidoreductase (deaminating) | H2O + NAD(+) + L-glutamate ⇌ H(+) + NADH(2-) + NH4(+) + 2-oxoglutarate | intracellular | 1.4.1.2, 1.4.1.3, 1.4.1.4 | HIMB59_00006110 or HIMB59_00006120 or HIMB59_00008190 or HIMB59_00011250 | -
L-Glutamate:NADP+ oxidoreductase (deaminating) | H2O + NADP(+) + L-glutamate ⇌ H(+) + NH4(+) + 2-oxoglutarate + NADPH | intracellular | 1.4.1.13, 1.4.1.2, 1.4.1.3, 1.4.1.4 | HIMB59_00006110 or HIMB59_00006120 or HIMB59_00008190 or HIMB59_00011250 | -

Subsystem: D-Glutamine and D-glutamate metabolism